A KEGG organism pathway
Organism: Kosakonia pseudosacchari (Prokaryotes > Bacteria > Enterobacteria > Kosakonia)
The steps and any description are KEGG's general ones. This genome's genes are matched to them by orthology.

Reaction sequence 1
(1) beta-D-Glucose 6-phosphate => D-Glucono-1,5-lactone 6-phosphate. beta-D-Glucose 6-phosphate + NADP+ <=> D-Glucono-1,5-lactone 6-phosphate + NADPH + H+ (R02736, EC 1.1.1.363, 1.1.1.49). Catalysed by glucose-6-phosphate 1-dehydrogenase: zwf (IP581_13550). Alternatively: beta-D-Glucose 6-phosphate + NAD+ <=> D-Glucono-1,5-lactone 6-phosphate + NADH + H+ (R10907, EC 1.1.1.363). Catalysed by glucose-6-phosphate 1-dehydrogenase: zwf.
(2) D-Glucono-1,5-lactone 6-phosphate => 6-Phospho-D-gluconate. D-Glucono-1,5-lactone 6-phosphate + H2O <=> 6-Phospho-D-gluconate (R02035, EC 3.1.1.31). Catalysed by 6-phosphogluconolactonase: IP581_02480, pgl (IP581_06925).
(3) 6-Phospho-D-gluconate => D-Ribulose 5-phosphate. 6-Phospho-D-gluconate + NADP+ <=> D-Ribulose 5-phosphate + CO2 + NADPH + H+ (R01528, EC 1.1.1.44). Catalysed by 6-phosphogluconate dehydrogenase: gndA (IP581_14535). Alternatively: 6-Phospho-D-gluconate + NAD+ <=> D-Ribulose 5-phosphate + CO2 + NADH + H+ (R10221, EC 1.1.1.343). Catalysed by 6-phosphogluconate dehydrogenase: gndA.
(4) D-Ribulose 5-phosphate <=> D-Xylulose 5-phosphate (R01529, EC 5.1.3.1). Catalysed by ribulose-phosphate 3-epimerase: rpe (IP581_21445).
(5) From the product of step 3: D-Ribulose 5-phosphate <=> D-Ribose 5-phosphate. D-Ribose 5-phosphate <=> D-Ribulose 5-phosphate (R01056, EC 5.3.1.6). Catalysed by ribose 5-phosphate isomerase A: rpiA (IP581_19115).
(6) D-Ribose 5-phosphate + D-Xylulose 5-phosphate <=> Sedoheptulose 7-phosphate + D-Glyceraldehyde 3-phosphate. Sedoheptulose 7-phosphate + D-Glyceraldehyde 3-phosphate <=> D-Ribose 5-phosphate + D-Xylulose 5-phosphate (R01641, EC 2.2.1.1). Catalysed by transketolase: IP581_15660, IP581_15665, tkt (IP581_16350), tkt (IP581_19160).
(7) Sedoheptulose 7-phosphate + D-Glyceraldehyde 3-phosphate <=> D-Erythrose 4-phosphate + D-Fructose 6-phosphate (R08575, EC 2.2.1.2). Catalysed by transaldolase: tal (IP581_03425), tal (IP581_16345).
(8) D-Erythrose 4-phosphate + D-Xylulose 5-phosphate <=> D-Fructose 6-phosphate + D-Glyceraldehyde 3-phosphate. D-Fructose 6-phosphate + D-Glyceraldehyde 3-phosphate <=> D-Erythrose 4-phosphate + D-Xylulose 5-phosphate (R01067, EC 2.2.1.1). Catalysed by transketolase: IP581_15660, IP581_15665, tkt.
(9) D-Fructose 6-phosphate <=> alpha-D-Glucose 6-phosphate. alpha-D-Glucose 6-phosphate <=> D-Fructose 6-phosphate (R13199, EC 5.3.1.9). Catalysed by glucose-6-phosphate isomerase: pgi (IP581_01365).
(10) alpha-D-Glucose 6-phosphate <=> beta-D-Glucose 6-phosphate (R02739, EC 5.3.1.9). Catalysed by glucose-6-phosphate isomerase: pgi.

Reaction sequence 2
(1) alpha-D-Glucose => alpha-D-Glucose 6-phosphate. ATP + alpha-D-Glucose <=> ADP + alpha-D-Glucose 6-phosphate (R01786, EC 2.7.1.2). Catalysed by glucokinase: glk (IP581_15945).
(2) alpha-D-Glucose 6-phosphate <=> D-Fructose 6-phosphate. Reaction R13199 (pgi), as in step 9 of reaction sequence 1.
(3) D-Fructose 6-phosphate => D-Fructose 1,6-bisphosphate. ATP + D-Fructose 6-phosphate <=> ADP + D-Fructose 1,6-bisphosphate (R00756, EC 2.7.1.11). Catalysed by 6-phosphofructokinase 1: pfkA (IP581_00405); 6-phosphofructokinase 2: pfkB (IP581_09880).
(4) D-Fructose 1,6-bisphosphate <=> Glycerone phosphate + D-Glyceraldehyde 3-phosphate (R01068, EC 4.1.2.13). Catalysed by fructose-bisphosphate aldolase, class II: IP581_01775, fbaA (IP581_19140); fructose-bisphosphate aldolase, class I: fbaB (IP581_14850).
(5) Glycerone phosphate <=> D-Glyceraldehyde 3-phosphate. D-Glyceraldehyde 3-phosphate <=> Glycerone phosphate (R01015, EC 5.3.1.1). Catalysed by triosephosphate isomerase (TIM): tpiA (IP581_00425).
(6) D-Glyceraldehyde 3-phosphate <=> 3-Phospho-D-glyceroyl phosphate. D-Glyceraldehyde 3-phosphate + Orthophosphate + NAD+ <=> 3-Phospho-D-glyceroyl phosphate + NADH + H+ (R01061, EC 1.2.1.12). Catalysed by glyceraldehyde 3-phosphate dehydrogenase (phosphorylating): gapA (IP581_09710), gap (IP581_11830), gap (IP581_12915).
(7) 3-Phospho-D-glyceroyl phosphate <=> 3-Phospho-D-glycerate. ATP + 3-Phospho-D-glycerate <=> ADP + 3-Phospho-D-glyceroyl phosphate (R01512, EC 2.7.2.3). Catalysed by phosphoglycerate kinase: pgk (IP581_19145).
(8) 3-Phospho-D-glycerate <=> 2-Phospho-D-glycerate. 2-Phospho-D-glycerate <=> 3-Phospho-D-glycerate (R01518, EC 5.4.2.11, 5.4.2.12). Catalysed by 2,3-bisphosphoglycerate-dependent phosphoglycerate mutase: gpmA (IP581_06855); 2,3-bisphosphoglycerate-independent phosphoglycerate mutase: gpmM (IP581_22480); 2,3-bisphosphoglycerate-dependent phosphoglycerate mutase: gpmB (IP581_03350).
(9) 2-Phospho-D-glycerate <=> Phosphoenolpyruvate. 2-Phospho-D-glycerate <=> Phosphoenolpyruvate + H2O (R00658, EC 4.2.1.11). Catalysed by enolase 1/2/3: eno (IP581_04450).
(10) Phosphoenolpyruvate => Pyruvate. ATP + Pyruvate <=> ADP + Phosphoenolpyruvate (R00200, EC 2.7.1.40). Catalysed by pyruvate kinase: pykF (IP581_10090), pyk (IP581_13560).

Reaction sequence 3
(1) Acetyl-CoA + Oxaloacetate <=> Citrate. Citrate + CoA <=> Acetyl-CoA + H2O + Oxaloacetate (R00351, EC 2.3.3.1). Catalysed by citrate synthase: IP581_06695.
(2) Citrate => Isocitrate. Citrate <=> cis-Aconitate + H2O (R01325, EC 4.2.1.3). Catalysed by aconitate hydratase: acnA (IP581_12155); aconitate hydratase 2 / 2-methylisocitrate dehydratase: acnB (IP581_03885). Then: Isocitrate <=> cis-Aconitate + H2O (R01900, EC 4.2.1.3). Catalysed by aconitate hydratase: acnA; aconitate hydratase 2 / 2-methylisocitrate dehydratase: acnB. Alternatively: Citrate <=> Isocitrate (R01324, EC 4.2.1.3). Catalysed by aconitate hydratase: acnA; aconitate hydratase 2 / 2-methylisocitrate dehydratase: acnB.
(3) Isocitrate => 2-Oxoglutarate. Isocitrate + NADP+ <=> Oxalosuccinate + NADPH + H+ (R01899, EC 1.1.1.42). Catalysed by isocitrate dehydrogenase: icd (IP581_09170), IP581_09505. Then: Oxalosuccinate <=> 2-Oxoglutarate + CO2 (R00268, EC 1.1.1.42). Catalysed by isocitrate dehydrogenase: icd, IP581_09505. Alternatively: Isocitrate + NADP+ <=> 2-Oxoglutarate + CO2 + NADPH + H+ (R00267, EC 1.1.1.42). Catalysed by isocitrate dehydrogenase: icd, IP581_09505.
(4) 2-Oxoglutarate + Enzyme N6-(lipoyl)lysine => [Dihydrolipoyllysine-residue succinyltransferase] S-succinyldihydrolipoyllysine. 2-Oxoglutarate + Thiamin diphosphate <=> 3-Carboxy-1-hydroxypropyl-ThPP + CO2 (R00621, EC 1.2.4.2). Catalysed by 2-oxoglutarate dehydrogenase E1 component: sucA (IP581_06720). Then: 3-Carboxy-1-hydroxypropyl-ThPP + Enzyme N6-(lipoyl)lysine <=> [Dihydrolipoyllysine-residue succinyltransferase] S-succinyldihydrolipoyllysine + Thiamin diphosphate (R03316, EC 1.2.4.2). Catalysed by 2-oxoglutarate dehydrogenase E1 component: sucA. Alternatively: 2-Oxoglutarate + Enzyme N6-(lipoyl)lysine <=> [Dihydrolipoyllysine-residue succinyltransferase] S-succinyldihydrolipoyllysine + CO2 (R01700, EC 1.2.4.2). Catalysed by 2-oxoglutarate dehydrogenase E1 component: sucA.
(5) [Dihydrolipoyllysine-residue succinyltransferase] S-succinyldihydrolipoyllysine => Succinyl-CoA + Enzyme N6-(dihydrolipoyl)lysine. Succinyl-CoA + Enzyme N6-(dihydrolipoyl)lysine <=> CoA + [Dihydrolipoyllysine-residue succinyltransferase] S-succinyldihydrolipoyllysine (R02570, EC 2.3.1.61). Catalysed by 2-oxoglutarate dehydrogenase E2 component (dihydrolipoamide succinyltransferase): odhB (IP581_06725).
(6) Enzyme N6-(dihydrolipoyl)lysine => Enzyme N6-(lipoyl)lysine. Enzyme N6-(dihydrolipoyl)lysine + NAD+ <=> Enzyme N6-(lipoyl)lysine + NADH + H+ (R07618, EC 1.8.1.4). Catalysed by dihydrolipoyl dehydrogenase: lpdA (IP581_03870).
(7) Succinyl-CoA <=> Succinate. ATP + Succinate + CoA <=> ADP + Orthophosphate + Succinyl-CoA (R00405, EC 6.2.1.5). Catalysed by succinyl-CoA synthetase alpha subunit: sucD (IP581_06735); succinyl-CoA synthetase beta subunit: sucC (IP581_06730).
(8) Succinate <=> Fumarate. Quinone + Succinate <=> Hydroquinone + Fumarate (R02164, EC 1.3.5.1). Catalysed by succinate dehydrogenase flavoprotein subunit: sdhA (IP581_06710); succinate dehydrogenase iron-sulfur subunit: IP581_06715; succinate dehydrogenase cytochrome b subunit: sdhC (IP581_06700); succinate dehydrogenase membrane anchor subunit: sdhD (IP581_06705); succinate dehydrogenase flavoprotein subunit: frdA (IP581_02055); succinate dehydrogenase iron-sulfur subunit: IP581_02050; succinate dehydrogenase subunit C: frdC (IP581_02045); succinate dehydrogenase subunit D: frdD (IP581_02040).
(9) Fumarate <=> (S)-Malate. (S)-Malate <=> Fumarate + H2O (R01082, EC 4.2.1.2). Catalysed by fumarate hydratase, class I: IP581_10355, IP581_12980; fumarate hydratase, class II: fumC (IP581_10360).
(10) (S)-Malate => Oxaloacetate. (S)-Malate + NAD+ <=> Oxaloacetate + NADH + H+ (R00342, EC 1.1.1.37). Catalysed by malate dehydrogenase: mdh (IP581_20765). Alternatively: (S)-Malate + Quinone <=> Oxaloacetate + Hydroquinone (R00361, EC 1.1.5.4). Catalysed by malate dehydrogenase (quinone): mqo (IP581_12945), mqo (IP581_15380).

Reaction sequence 4
(1) Acetyl-CoA + Oxaloacetate <=> Citrate. Reaction R00351 (IP581_06695), as in step 1 of reaction sequence 3.
(2) Citrate => cis-Aconitate. Reaction R01325 (acnA, acnB), as in step 2 of reaction sequence 3.
(3) cis-Aconitate => Isocitrate. Reaction R01900 (acnA, acnB), as in step 2 of reaction sequence 3.
(4) Isocitrate => Glyoxylate. Isocitrate <=> Succinate + Glyoxylate (R00479, EC 4.1.3.1). Catalysed by isocitrate/methylisocitrate lyase: aceA (IP581_01270).
(5) Acetyl-CoA + Glyoxylate <=> (S)-Malate. (S)-Malate + CoA <=> Acetyl-CoA + H2O + Glyoxylate (R00472, EC 2.3.3.9). Catalysed by malate synthase: aceB (IP581_01265).
(6) (S)-Malate <=> Oxaloacetate. Reaction R00342 (mdh), as in step 10 of reaction sequence 3.

Reaction sequence 5
(1) beta-D-Glucose 6-phosphate => D-Glucono-1,5-lactone 6-phosphate. Reaction R02736 (zwf), as in step 1 of reaction sequence 1.
(2) D-Glucono-1,5-lactone 6-phosphate => 6-Phospho-D-gluconate. Reaction R02035 (IP581_02480, pgl), as in step 2 of reaction sequence 1.
(3) 6-Phospho-D-gluconate => 2-Dehydro-3-deoxy-6-phospho-D-gluconate. 6-Phospho-D-gluconate <=> 2-Dehydro-3-deoxy-6-phospho-D-gluconate + H2O (R02036, EC 4.2.1.12). Catalysed by phosphogluconate dehydratase: edd (IP581_13545).
(4) 2-Dehydro-3-deoxy-6-phospho-D-gluconate <=> D-Glyceraldehyde 3-phosphate + Pyruvate (R05605, EC 4.1.2.14). Catalysed by 2-dehydro-3-deoxyphosphogluconate aldolase / (4S)-4-hydroxy-2-oxoglutarate aldolase: kdgA (IP581_13540).

Reaction sequence 6
(1) Glycine + Lipoylprotein <=> [Protein]-S8-aminomethyldihydrolipoyllysine + CO2 (R03425, EC 1.4.4.2). Catalysed by glycine cleavage system P protein (glycine dehydrogenase): gcvP (IP581_19060).
(2) [Protein]-S8-aminomethyldihydrolipoyllysine + Tetrahydrofolate <=> Dihydrolipoylprotein + 5,10-Methylenetetrahydrofolate + Ammonia (R04125, EC 2.1.2.10). Catalysed by glycine cleavage system T protein (aminomethyltransferase): gcvT (IP581_19070).
(3) Dihydrolipoylprotein => Lipoylprotein. Dihydrolipoylprotein + NAD+ <=> Lipoylprotein + NADH + H+ (R03815, EC 1.8.1.4). Catalysed by dihydrolipoyl dehydrogenase: lpdA.
(4) From the substrate of step 2: Glycine + Tetrahydrofolate => Ammonia + 5,10-Methylenetetrahydrofolate. Glycine + Tetrahydrofolate + NAD+ <=> 5,10-Methylenetetrahydrofolate + Ammonia + CO2 + NADH + H+ (R01221, EC 1.4.1.27). Catalysed by glycine cleavage system P protein (glycine dehydrogenase): gcvP; dihydrolipoyl dehydrogenase: lpdA; glycine cleavage system T protein (aminomethyltransferase): gcvT; glycine cleavage system H protein: gcvH (IP581_19065).

Reaction sequence 7
(1) 3-Phospho-D-glycerate => 3-Phosphonooxypyruvate. 3-Phospho-D-glycerate + NAD+ <=> 3-Phosphonooxypyruvate + NADH + H+ (R01513, EC 1.1.1.95). Catalysed by D-3-phosphoglycerate dehydrogenase / 2-oxoglutarate reductase: serA (IP581_19110).
(2) 3-Phosphonooxypyruvate => O-Phospho-L-serine. O-Phospho-L-serine + 2-Oxoglutarate <=> 3-Phosphonooxypyruvate + L-Glutamate (R04173, EC 2.6.1.52). Catalysed by phosphoserine aminotransferase: serC (IP581_07755).
(3) O-Phospho-L-serine => L-Serine. O-Phospho-L-serine + H2O <=> L-Serine + Orthophosphate (R00582, EC 3.1.3.3). Catalysed by phosphoserine phosphatase: serB (IP581_03310).

Reaction sequence 8
(1) Pyruvate + Thiamin diphosphate => 2-(alpha-Hydroxyethyl)thiamine diphosphate. Pyruvate + Thiamin diphosphate <=> 2-(alpha-Hydroxyethyl)thiamine diphosphate + CO2 (R00014, EC 1.2.4.1). Catalysed by pyruvate dehydrogenase E1 component: aceE (IP581_03860).
(2) 2-(alpha-Hydroxyethyl)thiamine diphosphate + Enzyme N6-(lipoyl)lysine <=> [Dihydrolipoyllysine-residue acetyltransferase] S-acetyldihydrolipoyllysine + Thiamin diphosphate (R03270, EC 1.2.4.1). Catalysed by pyruvate dehydrogenase E1 component: aceE.
(3) [Dihydrolipoyllysine-residue acetyltransferase] S-acetyldihydrolipoyllysine => Acetyl-CoA + Enzyme N6-(dihydrolipoyl)lysine. Acetyl-CoA + Enzyme N6-(dihydrolipoyl)lysine <=> CoA + [Dihydrolipoyllysine-residue acetyltransferase] S-acetyldihydrolipoyllysine (R02569, EC 2.3.1.12). Catalysed by pyruvate dehydrogenase E2 component (dihydrolipoyllysine-residue acetyltransferase): aceF (IP581_03865).
Alternative to steps 1-3: Pyruvate => Acetyl-CoA. Pyruvate + CoA + NAD+ <=> Acetyl-CoA + CO2 + NADH + H+ (R00209, EC 1.2.1.104). Catalysed by pyruvate dehydrogenase E1 component: aceE; dihydrolipoyl dehydrogenase: lpdA; pyruvate dehydrogenase E2 component (dihydrolipoyllysine-residue acetyltransferase): aceF. Alternatively: 2 Reduced ferredoxin + Acetyl-CoA + CO2 + 2 H+ <=> 2 Oxidized ferredoxin + Pyruvate + CoA (R01196, EC 1.2.7.1). Catalysed by pyruvate-ferredoxin/flavodoxin oxidoreductase: nifJ (IP581_10930), nifJ (IP581_11930). Alternatively: Pyruvate + CoA + Oxidized flavodoxin <=> Acetyl-CoA + CO2 + Reduced flavodoxin (R10866, EC 1.2.8.1). Catalysed by pyruvate-ferredoxin/flavodoxin oxidoreductase: nifJ.
(4) Enzyme N6-(dihydrolipoyl)lysine => Enzyme N6-(lipoyl)lysine. Reaction R07618 (lpdA), as in step 6 of reaction sequence 3.

Reaction sequence 9
(1) L-Serine => O-Acetyl-L-serine. L-Serine + Acetyl-CoA <=> O-Acetyl-L-serine + CoA (R00586, EC 2.3.1.30). Catalysed by serine O-acetyltransferase: cysE (IP581_22455).
(2) O-Acetyl-L-serine + Hydrogen sulfide => L-Cysteine. O-Acetyl-L-serine + Hydrogen sulfide <=> L-Cysteine + Acetate (R00897, EC 2.5.1.47). Catalysed by cysteine synthase: cysK (IP581_16260).

Reaction sequence 10
(1) Acetyl-CoA <=> Acetyl phosphate. Acetyl-CoA + Orthophosphate <=> CoA + Acetyl phosphate (R00230, EC 2.3.1.8). Catalysed by phosphate acetyltransferase: pta (IP581_15655).
(2) Acetyl phosphate <=> Acetate. ATP + Acetate <=> ADP + Acetyl phosphate (R00315, EC 2.7.2.1). Catalysed by acetate kinase: ackA (IP581_15650).

Reaction sequence 11 (genes listed for only part of it)
(1) CO2 + D-Ribulose 1,5-bisphosphate => 3-Phospho-D-glycerate. Reaction R00024. No gene is listed for this step.
(2) 3-Phospho-D-glycerate <=> 3-Phospho-D-glyceroyl phosphate. Reaction R01512 (pgk), as in step 7 of reaction sequence 2.
(3) 3-Phospho-D-glyceroyl phosphate <=> D-Glyceraldehyde 3-phosphate. Reaction R01061 (gapA, gap), as in step 6 of reaction sequence 2.
(4) D-Glyceraldehyde 3-phosphate <=> Glycerone phosphate. Reaction R01015 (tpiA), as in step 5 of reaction sequence 2.
(5) D-Glyceraldehyde 3-phosphate + Glycerone phosphate <=> D-Fructose 1,6-bisphosphate. Reaction R01068 (IP581_01775, fbaA, fbaB), as in step 4 of reaction sequence 2.
(6) D-Fructose 1,6-bisphosphate => D-Fructose 6-phosphate. D-Fructose 1,6-bisphosphate + H2O <=> D-Fructose 6-phosphate + Orthophosphate (R00762, EC 3.1.3.11). Catalysed by fructose-1,6-bisphosphatase II: glpX (IP581_00445); fructose-1,6-bisphosphatase I: fbp (IP581_02400).
(7) D-Fructose 6-phosphate + D-Glyceraldehyde 3-phosphate <=> D-Erythrose 4-phosphate + D-Xylulose 5-phosphate. Reaction R01067 (IP581_15660, IP581_15665, tkt), as in step 8 of reaction sequence 1.
(8) D-Erythrose 4-phosphate + Glycerone phosphate => Sedoheptulose 1,7-bisphosphate. Sedoheptulose 1,7-bisphosphate <=> Glycerone phosphate + D-Erythrose 4-phosphate (R01829, EC 4.1.2.13). Catalysed by fructose-bisphosphate aldolase, class II: IP581_01775, fbaA; fructose-bisphosphate aldolase, class I: fbaB.
(9) From the product of step 7: D-Erythrose 4-phosphate + D-Fructose 6-phosphate <=> Sedoheptulose 7-phosphate + D-Glyceraldehyde 3-phosphate. Reaction R08575 (tal), as in step 7 of reaction sequence 1.
(10) From the product of step 8: Sedoheptulose 1,7-bisphosphate => Sedoheptulose 7-phosphate. Reaction R01845. No gene is listed for this step.
(11) Sedoheptulose 7-phosphate + D-Glyceraldehyde 3-phosphate <=> D-Ribose 5-phosphate + D-Xylulose 5-phosphate. Reaction R01641 (IP581_15660, IP581_15665, tkt), as in step 6 of reaction sequence 1.
(12) D-Ribose 5-phosphate <=> D-Ribulose 5-phosphate. Reaction R01056 (rpiA), as in step 5 of reaction sequence 1.
(13) From the product of step 11: D-Xylulose 5-phosphate <=> D-Ribulose 5-phosphate. Reaction R01529 (rpe), as in step 4 of reaction sequence 1.
(14) D-Ribulose 5-phosphate => D-Ribulose 1,5-bisphosphate. ATP + D-Ribulose 5-phosphate <=> ADP + D-Ribulose 1,5-bisphosphate (R01523, EC 2.7.1.19). Catalysed by phosphoribulokinase: IP581_21365.

Reaction sequence 12 (genes listed for only part of it)
(1) Acetyl-CoA <=> Pyruvate. Reaction R01196 (nifJ), as in the alternative to steps 1-3 of reaction sequence 8. Alternatively: Reaction R10866 (nifJ), as in the alternative to steps 1-3 of reaction sequence 8.
(2) Pyruvate => Phosphoenolpyruvate. ATP + Pyruvate + H2O <=> AMP + Phosphoenolpyruvate + Orthophosphate (R00199, EC 2.7.9.2). Catalysed by pyruvate, water dikinase: ppsA (IP581_09990).
(3) Phosphoenolpyruvate => Oxaloacetate. Orthophosphate + Oxaloacetate <=> H2O + Phosphoenolpyruvate + CO2 (R00345, EC 4.1.1.31). Catalysed by phosphoenolpyruvate carboxylase: ppc (IP581_00540).
(4) Oxaloacetate <=> (S)-Malate. Reaction R00342 (mdh), as in step 10 of reaction sequence 3.
(5) (S)-Malate <=> Fumarate. Reaction R01082 (IP581_10355, IP581_12980, fumC), as in step 9 of reaction sequence 3.
(6) Fumarate <=> Succinate. Reaction R02164 (sdhA, IP581_06715, sdhC, sdhD, frdA, IP581_02050, frdC, frdD), as in step 8 of reaction sequence 3.
(7) Succinate <=> Succinyl-CoA. Reaction R00405 (sucD, sucC), as in step 7 of reaction sequence 3.
(8) Succinyl-CoA <=> 2-Oxoglutarate. Reaction R01197. No gene is listed for this step.
(9) 2-Oxoglutarate <=> Isocitrate. Reaction R00267 (icd, IP581_09505), as in step 3 of reaction sequence 3.
(10) Isocitrate => cis-Aconitate. Reaction R01900 (acnA, acnB), as in step 2 of reaction sequence 3.
(11) cis-Aconitate => Citrate. Reaction R01325 (acnA, acnB), as in step 2 of reaction sequence 3.
(12) Citrate => (3S)-Citryl-CoA. Reaction R01322. No gene is listed for this step.
(13) (3S)-Citryl-CoA => Oxaloacetate + Acetyl-CoA. Reaction R00354. No gene is listed for this step.

Further reactions
Acetyl-CoA => Malonyl-CoA. ATP + Acetyl-CoA + HCO3- <=> ADP + Orthophosphate + Malonyl-CoA (R00742, EC 6.4.1.2). Catalysed by acetyl-CoA carboxylase, biotin carboxylase subunit: accC (IP581_20875); acetyl-CoA carboxylase carboxyl transferase subunit alpha: accA (IP581_04165); acetyl-CoA carboxylase carboxyl transferase subunit beta: accD (IP581_15775); acetyl-CoA carboxylase biotin carboxyl carrier protein: accB (IP581_20870).
3-Hydroxypropionyl-CoA => Propenoyl-CoA. 3-Hydroxypropionyl-CoA <=> Propenoyl-CoA + H2O (R03045, EC 4.2.1.17). Catalysed by 3-hydroxyacyl-CoA dehydrogenase / enoyl-CoA hydratase / 3-hydroxybutyryl-CoA epimerase: fadJ (IP581_15865); 3-hydroxyacyl-CoA dehydrogenase / enoyl-CoA hydratase / 3-hydroxybutyryl-CoA epimerase / enoyl-CoA isomerase: fadB (IP581_01010).
(R)-Methylmalonyl-CoA <=> Succinyl-CoA (R00833, EC 5.4.99.2). Catalysed by methylmalonyl-CoA mutase: scpA (IP581_05685).
Crotonoyl-CoA <=> (S)-3-Hydroxybutanoyl-CoA. (S)-3-Hydroxybutanoyl-CoA <=> Crotonoyl-CoA + H2O (R03026, EC 4.2.1.17). Catalysed by 3-hydroxyacyl-CoA dehydrogenase / enoyl-CoA hydratase / 3-hydroxybutyryl-CoA epimerase: fadJ; 3-hydroxyacyl-CoA dehydrogenase / enoyl-CoA hydratase / 3-hydroxybutyryl-CoA epimerase / enoyl-CoA isomerase: fadB.
(S)-3-Hydroxybutanoyl-CoA <=> Acetoacetyl-CoA. (S)-3-Hydroxybutanoyl-CoA + NAD+ <=> Acetoacetyl-CoA + NADH + H+ (R01975, EC 1.1.1.35). Catalysed by 3-hydroxyacyl-CoA dehydrogenase / enoyl-CoA hydratase / 3-hydroxybutyryl-CoA epimerase: fadJ; 3-hydroxyacyl-CoA dehydrogenase / enoyl-CoA hydratase / 3-hydroxybutyryl-CoA epimerase / enoyl-CoA isomerase: fadB.
Acetoacetyl-CoA <=> Acetyl-CoA. 2 Acetyl-CoA <=> CoA + Acetoacetyl-CoA (R00238, EC 2.3.1.9). Catalysed by acetyl-CoA C-acetyltransferase: IP581_07665, IP581_10450, IP581_18765.
Acetoacetyl-CoA <=> (R)-3-Hydroxybutanoyl-CoA. (R)-3-Hydroxybutanoyl-CoA + NADP+ <=> Acetoacetyl-CoA + NADPH + H+ (R01977, EC 1.1.1.36). Catalysed by acetoacetyl-CoA reductase: phbB (IP581_10445).
(R)-3-Hydroxybutanoyl-CoA <=> Crotonoyl-CoA. (R)-3-Hydroxybutanoyl-CoA <=> Crotonoyl-CoA + H2O (R03027, EC 4.2.1.55). Catalysed by 3-hydroxybutyryl-CoA dehydratase: IP581_10455, IP581_17690.
Hydrogen peroxide => Oxygen. 2 Hydrogen peroxide <=> Oxygen + 2 H2O (R00009, EC 1.11.1.6). Catalysed by catalase: katE (IP581_09835), IP581_11695.
Glycine => L-Serine. 5,10-Methylenetetrahydrofolate + Glycine + H2O <=> Tetrahydrofolate + L-Serine (R00945, EC 2.1.2.1). Catalysed by glycine hydroxymethyltransferase: IP581_16870.
(S)-Malate <=> Pyruvate. (S)-Malate + NAD+ <=> Pyruvate + CO2 + NADH + H+ (R00214, EC 1.1.1.38). Catalysed by malate dehydrogenase (oxaloacetate-decarboxylating): IP581_11275.
Acetate => Acetyl-CoA. ATP + Acetate + CoA <=> AMP + Diphosphate + Acetyl-CoA (R00235, EC 6.2.1.1). Catalysed by acetyl-CoA synthetase: acs (IP581_01725).
CO2 => Formate. CO2 + Hydrogen <=> Formate (R12754, EC 1.17.98.5). Catalysed by formate dehydrogenase (hydrogenase) / hydrogen-dependent carbon dioxide reductase: fdhF (IP581_01760), fdhF (IP581_18050).
10-Formyltetrahydrofolate => 5,10-Methenyltetrahydrofolate. 5,10-Methenyltetrahydrofolate + H2O <=> 10-Formyltetrahydrofolate + H+ (R01655, EC 3.5.4.9). Catalysed by methylenetetrahydrofolate dehydrogenase (NADP+) / methenyltetrahydrofolate cyclohydrolase: folD (IP581_05610).
5,10-Methenyltetrahydrofolate => 5,10-Methylenetetrahydrofolate. 5,10-Methylenetetrahydrofolate + NADP+ <=> 5,10-Methenyltetrahydrofolate + NADPH (R01220, EC 1.5.1.5). Catalysed by methylenetetrahydrofolate dehydrogenase (NADP+) / methenyltetrahydrofolate cyclohydrolase: folD.
5,10-Methylenetetrahydrofolate => 5-Methyltetrahydrofolate. 5-Methyltetrahydrofolate + NAD+ <=> 5,10-Methylenetetrahydrofolate + NADH + H+ (R07168, EC 1.5.1.54). Catalysed by methylenetetrahydrofolate reductase (NADH): metF (IP581_00520).
2-Dehydro-3-deoxy-D-gluconate => 2-Dehydro-3-deoxy-6-phospho-D-gluconate. ATP + 2-Dehydro-3-deoxy-D-gluconate <=> ADP + 2-Dehydro-3-deoxy-6-phospho-D-gluconate (R01541, EC 2.7.1.45). Catalysed by 2-dehydro-3-deoxygluconokinase: IP581_22090, IP581_22275.
Oxaloacetate => Phosphoenolpyruvate. ATP + Oxaloacetate <=> ADP + Phosphoenolpyruvate + CO2 (R00341, EC 4.1.1.49). Catalysed by phosphoenolpyruvate carboxykinase (ATP): pckA (IP581_21525).
(S)-Malate <=> Pyruvate + CO2. (S)-Malate + NADP+ <=> Pyruvate + CO2 + NADPH + H+ (R00216, EC 1.1.1.40). Catalysed by malate dehydrogenase (oxaloacetate-decarboxylating)(NADP+): maeB (IP581_16340).
D-Ribose 5-phosphate <=> 5-Phospho-alpha-D-ribose 1-diphosphate. ATP + D-Ribose 5-phosphate <=> AMP + 5-Phospho-alpha-D-ribose 1-diphosphate (R01049, EC 2.7.6.1). Catalysed by ribose-phosphate pyrophosphokinase: prs (IP581_12525), IP581_21335.
(Z)-But-2-ene-1,2,3-tricarboxylate <=> (2S,3R)-3-Hydroxybutane-1,2,3-tricarboxylate. (2S,3R)-3-Hydroxybutane-1,2,3-tricarboxylate <=> (Z)-But-2-ene-1,2,3-tricarboxylate + H2O (R04425, EC 4.2.1.99). Catalysed by aconitate hydratase 2 / 2-methylisocitrate dehydratase: acnB; aconitate hydratase A / 2-methylisocitrate dehydratase: acnA.
Crotonoyl-CoA => Butanoyl-CoA. Butanoyl-CoA + NAD+ <=> Crotonoyl-CoA + NADH + H+ (R01171, EC 1.3.1.44). Catalysed by enoyl-[acyl-carrier protein] reductase / trans-2-enoyl-CoA reductase (NAD+): IP581_10460.
2-Oxoglutarate => Succinyl-CoA. 2-Oxoglutarate + CoA + NAD+ <=> Succinyl-CoA + CO2 + NADH + H+ (R08549, EC 1.2.1.105). Catalysed by 2-oxoglutarate dehydrogenase E1 component: sucA; dihydrolipoyl dehydrogenase: lpdA; 2-oxoglutarate dehydrogenase E2 component (dihydrolipoamide succinyltransferase): odhB.
alpha-D-Glucose 6-phosphate <=> beta-D-Fructose 6-phosphate (R02740, EC 5.3.1.9). Catalysed by glucose-6-phosphate isomerase: pgi.
L-Serine => Ammonia + Pyruvate. L-Serine <=> Pyruvate + Ammonia (R00220, EC 4.3.1.17, 4.3.1.19). Catalysed by L-serine dehydratase: IP581_04360, sdaA (IP581_13350); threonine dehydratase: ilvA (IP581_00680).
Ammonia => Carbamoyl phosphate. ATP + Ammonia + HCO3- <=> ADP + Carbamoyl phosphate + H2O (R00150, EC 2.7.2.2). Catalysed by carbamate kinase: arcC (IP581_02590).
Formate => CO2. Formate + NAD+ <=> H+ + CO2 + NADH (R00519, EC 1.17.1.9). Catalysed by formate dehydrogenase major subunit: fdnG (IP581_00215), fdhF (IP581_12885); formate dehydrogenase iron-sulfur subunit: fdxH (IP581_00210); formate dehydrogenase subunit gamma: fdoI (IP581_00205).
D-Gluconic acid => 6-Phospho-D-gluconate. ATP + D-Gluconic acid <=> ADP + 6-Phospho-D-gluconate (R01737, EC 2.7.1.12). Catalysed by gluconokinase: gntK (IP581_21660).
Formaldehyde => Formate. S-Formylglutathione + H2O <=> Formate + Glutathione (R00527, EC 3.1.2.12). Catalysed by S-formylglutathione hydrolase: fghA (IP581_15145).
Formaldehyde => Formate. S-(Hydroxymethyl)glutathione + NAD+ <=> S-Formylglutathione + NADH + H+ (R06983, EC 1.1.1.284). Catalysed by S-(hydroxymethyl)glutathione dehydrogenase / alcohol dehydrogenase: IP581_11790.
D-Glucono-1,5-lactone => D-Gluconic acid. D-Glucono-1,5-lactone + H2O <=> D-Gluconic acid (R01519, EC 3.1.1.17). Catalysed by gluconolactonase: IP581_22610.

Name of this pathway: Carbon metabolism - Kosakonia pseudosacchari
KEGG pathway kpse01200
Class: Pathway map

Carbon metabolism is the most basic aspect of life. This map presents an overall view of central carbon metabolism, where the number of carbons is shown for each compound denoted by a circle, excluding a cofactor (CoA, CoM, THF, or THMPT) that is replaced by an asterisk. The map contains carbon utilization pathways of glycolysis (map00010), pentose phosphate pathway (map00030), and citrate cycle (map00020), and six known carbon fixation pathways (map00710 and map00720) as well as some pathways of methane metabolism (map00680). The six carbon fixation pathways are: (1) reductive pentose phosphate cycle (Calvin cycle) in plants and cyanobacteria that perform oxygenic photosynthesis, (2) reductive citrate cycle in photosynthetic green sulfur bacteria and some chemolithoautotrophs, (3) 3-hydroxypropionate bi-cycle in photosynthetic green nonsulfur bacteria, two variants of 4-hydroxybutyrate pathways in Crenarchaeota called (4) hydroxypropionate-hydroxybutyrate cycle and (5) dicarboxylate-hydroxybutyrate cycle, and (6) reductive acetyl-CoA pathway in methanogenic bacteria.

Modules complete in this genome
Serine biosynthesis, glycerate-3P => serine (M00020)
Cysteine biosynthesis, serine => cysteine (M00021)
Citrate cycle, first carbon oxidation, oxaloacetate => 2-oxoglutarate (M00010)
Citrate cycle, second carbon oxidation, 2-oxoglutarate => oxaloacetate (M00011)
Glyoxylate cycle (M00012)
Glycolysis, core module involving three-carbon compounds (M00002)
Pentose phosphate pathway (Pentose phosphate cycle) (M00004)
PRPP biosynthesis, ribose-5P => PRPP (M00005)
Pentose phosphate pathway, oxidative phase, glucose-6P => ribulose-5P (M00006)
Glycolysis (Embden-Meyerhof pathway), glucose => pyruvate (M00001)
Pentose phosphate pathway, non-oxidative phase, fructose-6P => ribose-5P (M00007)
Entner-Doudoroff pathway, glucose-6P => glyceraldehyde-3P + pyruvate (M00008)
Citrate cycle (TCA cycle, Krebs cycle) (M00009)
Glycine cleavage system (M00621)
Phosphate acetyltransferase-acetate kinase pathway, acetyl-CoA => acetate (M00579)
CAM (Crassulacean acid metabolism), dark (M00168)
Pyruvate oxidation, pyruvate => acetyl-CoA (M00307)
